One subsystem of 573.0 (lanl/friendlyNets), a genome-scale metabolic model of Klebsiella pneumoniae: 18 reactions and 36 genes.
The model file names no subsystems; reactions are grouped by the subsystem or pathway that their identifiers have in BiGG, VMH, KEGG or MetaCyc, so a group may be only a fragment of its pathway.

1. D-Galactonate hydro-lyase, EC 4.2.1.6
   D-Galactonate → 2-Dehydro-3-deoxy-D-galactonate + H2O  (cytosol)
   Genes: WP_004150286.1

2. ATP:2-dehydro-3-deoxy-galactonokinase, EC 2.7.1.178, 2.7.1.58
   ATP + 2-Dehydro-3-deoxy-D-galactonate → 2-Dehydro-3-deoxy-D-galactonate 6-phosphate + ADP + H+  (cytosol)
   Genes: WP_002887557.1 or WP_004145083.1

3. 2-dehydro-3-deoxy-D-galactonate-6-phosphate D-glyceraldehyde-3-phosphate-lyase (pyruvate-forming), EC 4.1.2.21, 4.1.2.55
   2-Dehydro-3-deoxy-D-galactonate 6-phosphate ⇌ Pyruvate + Glyceraldehyde3-phosphate  (cytosol)
   Genes: WP_002887558.1 or WP_004151527.1

4. D-tagatose 1,6-bisphosphate D-glyceraldehyde-3-phosphate-lyase (glycerone-phosphate-forming), EC 4.1.2.40
   D-Tagatose 1,6-biphosphate ⇌ Glycerone-phosphate + Glyceraldehyde3-phosphate  (cytosol)
   Genes: WP_002917968.1

5. UDPglucose 4-epimerase, EC 5.1.3.2
   UDP-glucose ⇌ UDP-galactose  (cytosol)
   Genes: WP_002895150.1 or WP_114124271.1

6. UDP-D-galactopyranose furanomutase, EC 5.4.99.9
   UDP-galactose ⇌ UDP-D-galacto-1,4-furanose  (cytosol)
   Genes: WP_023284018.1

7. UDPglucose:alpha-D-galactose-1-phosphate uridylyltransferase, EC 2.7.7.12
   UDP-glucose + D-Galactose 1-phosphate ⇌ UDP-galactose + Glucose-1-phosphate  (cytosol)
   Genes: WP_002895147.1

8. Protein-N(pai)-phosphohistidine:sugar N(pai)-phosphotransferase, EC 2.7.1.69
   Dulcose + Protein N-pros-phosphohistidine ⇌ Galactitol 1-phosphate + Protein histidine  (cytosol)
   Genes: WP_002918119.1 or WP_002905131.1 or WP_002914983.1 or WP_002904819.1 or WP_002882861.1 or WP_004199922.1 or WP_002884149.1 or WP_004180041.1 or WP_002918116.1 or WP_002889852.1 or WP_002918121.1 or WP_004176140.1 or WP_004190049.1 or WP_002890376.1 or WP_004176134.1 or WP_004151864.1

9. Galactitol-1-phosphate:NAD oxidoreductase, EC 1.1.1.-, 1.1.1.251
   NAD + Galactitol 1-phosphate ⇌ NADH + H+ + D-Tagatose 6-phosphate  (cytosol)
   Genes: WP_002918123.1

10. ATP:D-tagatose-6-phosphate 1-phosphotransferase, EC 2.7.1.11, 2.7.1.144, 2.7.1.56
   D-Tagatose 6-phosphate + ATP → D-Tagatose 1,6-biphosphate + ADP + H+  (cytosol)
   Genes: WP_004145382.1 or WP_002882911.1 or WP_002882831.1

11. N-Acetyl-D-galactosamine 6-phosphate amidohydrolase, EC 3.5.1.25
   N-Acetyl-D-galactosamine 6-phosphate + H2O ⇌ D-Galactosamine 6-phosphate + Acetate  (cytosol)
   Genes: WP_002894747.1

12. a-galactosidase (stachyose), EC 3.2.1.22
   Stachyose + H2O → Galactose + Melitose  (cytosol)
   Genes: WP_004151861.1 or WP_004198385.1

13. melibiose galactohydrolase, EC 3.2.1.22
   H2O + Melibiose ⇌ D-Glucose + Galactose  (cytosol)
   Genes: WP_004151861.1 or WP_004198385.1

14. ATP:D-galactose 1-phosphotransferase, EC 2.7.1.6
   ATP + Galactose → ADP + H+ + D-Galactose 1-phosphate  (cytosol)
   Genes: WP_002895144.1

15. UTP:alpha-D-galactose-1-phosphate uridylyltransferase, EC 2.7.7.10
   D-Galactose 1-phosphate + UTP → PPi + UDP-galactose  (cytosol)
   Genes: WP_002895147.1

16. Raffinose galactohydrolase, EC 3.2.1.22
   Melitose + H2O → Sucrose + Galactose  (cytosol)
   Genes: WP_004151861.1 or WP_004198385.1

17. sucrose glucohydrolase, EC 3.2.1.10, 3.2.1.20, 3.2.1.48
   Sucrose + H2O → D-Glucose + D-Fructose  (cytosol)
   Genes: WP_002915999.1 or WP_004199626.1

18. rxn03838, EC 3.2.1.22
   Manninotriose + H2O → Galactose + Melibiose  (cytosol)
   Genes: WP_004151861.1 or WP_004198385.1

Subsystem: Galactose metabolism